One subsystem of metannogen (ponnhide/nintaka), a genome-scale metabolic model of an organism or community that the file does not name: 560 reactions (part 1 of 2).
The model file names no subsystems; reactions are grouped by the subsystem or pathway that their identifiers have in BiGG, VMH, KEGG or MetaCyc, so a group may be only a fragment of its pathway.

1. TAG160_161_205@cyto __> TAG160_161_205@golgi
   TAG160 161 205 [cyto] => TAG160 161 205 [micro]

2. TAG160_161_205@lyso __> TAG160_161_205@endo
   TAG160 161 205 [lyso] => TAG160 161 205 [micro]

3. Riboflavin@ext <=> Riboflavin@cyto
   Riboflavin [ext] <=> Riboflavin [cyto]

4. TAG182_202_204@lyso __> TAG182_202_204@endo
   TAG182 202 204 [lyso] => TAG182 202 204 [micro]

5. TAG182_202_204@cyto __> TAG182_202_204@golgi
   TAG182 202 204 [cyto] => TAG182 202 204 [micro]

6. PI180_181@cyto __> PI180_181@lyso
   PI180_181 [cyto] => PI180_181 [lyso]

7. PI180_181@lyso __> PI180_181@micro
   PI180_181 [lyso] => PI180_181 [micro]

8. PI180_181@micro __> PI180_181@mito
   PI180_181 [micro] => PI180_181 [mito]

9. PI180_181@cyto __> PI180_181@micro
   PI180_181 [cyto] => PI180_181 [micro]

10. PC182_204@lyso __> PC182_204@endo
   PC182_204 [lyso] => PC182_204 [micro]

11. PC182_204@endo __> PC182_204@mito
   PC182_204 [micro] => PC182_204 [mito]

12. PC182_204@cyto __> PC182_204@endo
   PC182_204 [cyto] => PC182_204 [micro]

13. Deoxyguanosine@ext __> Deoxyguanosine@cyto
   Deoxyguanosine [ext] => Deoxyguanosine [cyto]

14. Deoxyguanosine@cyto <=> Deoxyguanosine@mito
   Deoxyguanosine [cyto] <=> Deoxyguanosine [mito]

15. PI182_204@cyto __> PI182_204@micro
   PI182_204 [cyto] => PI182_204 [micro]

16. PI182_204@micro __> PI182_204@mito
   PI182_204 [micro] => PI182_204 [mito]

17. PI182_204@cyto __> PI182_204@lyso
   PI182_204 [cyto] => PI182_204 [lyso]

18. PI182_204@lyso __> PI182_204@micro
   PI182_204 [lyso] => PI182_204 [micro]

19. UDP_xylose@cyto + UMP@endo <=> UDP_xylose@endo + UMP@cyto
   UDP_xylose [cyto] + UMP [micro] <=> UDP_xylose [micro] + UMP [cyto]

20. UDP_galactose@cyto + UMP@golgi <=> UDP_galactose@golgi + UMP@cyto
   UDP_galactose [cyto] + UMP [micro] <=> UDP_galactose [micro] + UMP [cyto]

21. UDP_glucose@cyto + UMP@micro <=> UDP_glucose@micro + UMP@cyto
   UDP_glucose [cyto] + UMP [micro] <=> UDP_glucose [micro] + UMP [cyto]

22. UDP_glucuronate@cyto + UMP@micro <=> UDP_glucuronate@micro + UMP@cyto
   UDP_glucuronate [cyto] + UMP [micro] <=> UDP_glucuronate [micro] + UMP [cyto]

23. Lysine@ext <=> Lysine@cyto
   Lysine [ext] <=> Lysine [cyto]

24. Lysine@cyto __> Lysine@mito
   Lysine [cyto] => Lysine [mito]

25. Dihomo_gamma_linolenoyl_CoA@cyto __> Dihomo_gamma_linolenoyl_CoA@mito
   Dihomo gamma linolenoyl CoA [cyto] => Dihomo gamma linolenoyl CoA [mito]

26. Glycerol@cyto <=> Glycerol@ext
   Glycerol [cyto] <=> Glycerol [ext]

27. Glycerol@cyto <=> Glycerol@mito
   Glycerol [cyto] <=> Glycerol [mito]

28. Threonine@ext __> Threonine@cyto
   Threonine [ext] => Threonine [cyto]

29. Threonine@cyto __> Threonine@mito
   Threonine [cyto] => Threonine [mito]

30. PI182_203@cyto __> PI182_203@lyso
   PI182_203 [cyto] => PI182_203 [lyso]

31. PI182_203@lyso __> PI182_203@micro
   PI182_203 [lyso] => PI182_203 [micro]

32. PI182_203@micro __> PI182_203@mito
   PI182_203 [micro] => PI182_203 [mito]

33. PI182_203@cyto __> PI182_203@micro
   PI182_203 [cyto] => PI182_203 [micro]

34. Sarcosine@ext __> Sarcosine@cyto
   Sarcosine [ext] => Sarcosine [cyto]

35. Sarcosine@cyto __> Sarcosine@mito
   Sarcosine [cyto] => Sarcosine [mito]

36. PS182_204@lyso <=> PS182_204@endo
   PS182_204 [lyso] <=> PS182_204 [micro]

37. PS182_204@cyto <=> PS182_204@endo
   PS182_204 [cyto] <=> PS182_204 [micro]

38. PS182_204@endo <=> PS182_204@mito
   PS182_204 [micro] <=> PS182_204 [mito]

39. Pyruvate@ext <=> Pyruvate@cyto
   Pyruvate [ext] <=> Pyruvate [cyto]

40. Pyruvate@cyto __> Pyruvate@peroxy
   Pyruvate [cyto] => Pyruvate [peroxy]

41. Pyruvate@peroxy __> Pyruvate@cyto
   Pyruvate [peroxy] => Pyruvate [cyto]

42. Pyruvate@cyto __> Pyruvate@mito
   Pyruvate [cyto] => Pyruvate [mito]

43. Citrate@ext __> Citrate@cyto
   Citrate [ext] => Citrate [cyto]

44. Citrate@cyto + Succinate@mito __> Citrate@mito + Succinate@cyto
   Citrate [cyto] + Succinate [mito] => Citrate [mito] + Succinate [cyto]

45. Succinate@cyto __> Succinate@mito
   Succinate [cyto] => Succinate [mito]

46. Citrate@cyto + Malate@mito <=> Citrate@mito + Malate@cyto
   Citrate [cyto] + Malate [mito] <=> Citrate [mito] + Malate [cyto]

47. Malate@cyto __> Malate@mito
   Malate [cyto] => Malate [mito]

48. AKG@cyto + Malate@mito __> AKG@mito + Malate@cyto
   AKG [cyto] + Malate [mito] => AKG [mito] + Malate [cyto]

49. 2oxoadp@cyto + 2_og@mito <=> 2oxoadp@mito + 2_og@cyto
   2_Oxoadipate [cyto] + AKG [mito] <=> 2_Oxoadipate [mito] + AKG [cyto]

50. AKG@cyto __> AKG@mito
   AKG [cyto] => AKG [mito]

51. O2._@mito <=> O2._@cyto
   O2. [mito] <=> O2. [cyto]

52. Glucono_1,5_lactone_6P@peroxy __> Glucono_1,5_lactone_6P@cyto
   Glucono 1,5 lactone 6P [peroxy] => Glucono 1,5 lactone 6P [cyto]

53. L_Carnitine@mito __> L_Carnitine@cyto
   L_Carnitine [mito] => L_Carnitine [cyto]

54. L_Carnitine@cyto __> L_Carnitine@micro
   L_Carnitine [cyto] => L_Carnitine [micro]

55. L_Carnitine@cyto __> L_Carnitine@peroxy
   L_Carnitine [cyto] => L_Carnitine [peroxy]

56. L_Carnitine@ext __> L_Carnitine@cyto
   L_Carnitine [ext] => L_Carnitine [cyto]

57. L_Lactate@ext <=> L_Lactate@cyto
   L_Lactate [ext] <=> L_Lactate [cyto]

58. L_Lactate@cyto __> L_Lactate@mito
   L_Lactate [cyto] => L_Lactate [mito]

59. L_Lactate@cyto __> L_Lactate@peroxy
   L_Lactate [cyto] => L_Lactate [peroxy]

60. Spermidine@mito <=> Spermidine@cyto
   Spermidine [mito] <=> Spermidine [cyto]

61. Spermidine@cyto <=> Spermidine@ext
   Spermidine [cyto] <=> Spermidine [ext]

62. Taurine@ext <=> Taurine@cyto
   Taurine [ext] <=> Taurine [cyto]

63. Taurine@cyto <=> Taurine@mito
   Taurine [cyto] <=> Taurine [mito]

64. Taurine@cyto <=> Taurine@peroxy
   Taurine [cyto] <=> Taurine [peroxy]

65. LPC204_00@lyso __> LPC204_00@endo
   LPC204_00 [lyso] => LPC204_00 [micro]

66. LPC204_00@cyto __> LPC204_00@golgi
   LPC204_00 [cyto] => LPC204_00 [micro]

67. UDP_N_acetyl_D_galactosamine@cyto + UMP@golgi __> UDP_N_acetyl_D_galactosamine@golgi + UMP@cyto
   UDP N acetyl D galactosamine [cyto] + UMP [micro] => UDP N acetyl D galactosamine [micro] + UMP [cyto]

68. PC225_226@lyso __> PC225_226@endo
   PC225_226 [lyso] => PC225_226 [micro]

69. PC225_226@endo __> PC225_226@mito
   PC225_226 [micro] => PC225_226 [mito]

70. PC225_226@cyto __> PC225_226@endo
   PC225_226 [cyto] => PC225_226 [micro]

71. Histidine@ext __> Histidine@cyto
   Histidine [ext] => Histidine [cyto]

72. Histidine@cyto __> Histidine@mito
   Histidine [cyto] => Histidine [mito]

73. ApoB100@lyso __> ApoB100@cyto
   ApoB100 [lyso] => ApoB100 [cyto]

74. 4_Aminobutyrate@ext __> 4_Aminobutyrate@cyto
   4_Aminobutyrate [ext] => 4_Aminobutyrate [cyto]

75. 4_Aminobutyrate@cyto __> 4_Aminobutyrate@mito
   4_Aminobutyrate [cyto] => 4_Aminobutyrate [mito]

76. _R__Mevalonate@cyto <=> _R__Mevalonate@peroxy
   R Mevalonate [cyto] <=> R Mevalonate [peroxy]

77. Ascorbate@ext __> Ascorbate@cyto
   Ascorbate [ext] => Ascorbate [cyto]

78. TAG182_204_226@lyso __> TAG182_204_226@endo
   TAG182 204 226 [lyso] => TAG182 204 226 [micro]

79. TAG182_204_226@cyto __> TAG182_204_226@golgi
   TAG182 204 226 [cyto] => TAG182 204 226 [micro]

80. PC204_224@cyto __> PC204_224@endo
   PC204_224 [cyto] => PC204_224 [micro]

81. PC204_224@endo __> PC204_224@mito
   PC204_224 [micro] => PC204_224 [mito]

82. PC204_224@lyso __> PC204_224@endo
   PC204_224 [lyso] => PC204_224 [micro]

83. PS203_204@lyso <=> PS203_204@endo
   PS203_204 [lyso] <=> PS203_204 [micro]

84. PS203_204@endo <=> PS203_204@mito
   PS203_204 [micro] <=> PS203_204 [mito]

85. PS203_204@cyto <=> PS203_204@endo
   PS203_204 [cyto] <=> PS203_204 [micro]

86. TAG180_181_225@cyto __> TAG180_181_225@golgi
   TAG180 181 225 [cyto] => TAG180 181 225 [micro]

87. TAG180_181_225@lyso __> TAG180_181_225@endo
   TAG180 181 225 [lyso] => TAG180 181 225 [micro]

88. dITP@cyto + ATP@mito __> dITP@mito + ATP@cyto
   dITP [cyto] + ATP [mito] => dITP [mito] + ATP [cyto]

89. Ribulose_5P@peroxy __> Ribulose_5P@cyto
   Ribulose_5P [peroxy] => Ribulose_5P [cyto]

90. Ribulose_5P@micro __> Ribulose_5P@cyto
   Ribulose_5P [micro] => Ribulose_5P [cyto]

91. Farnesyl_PP@peroxy <=> Farnesyl_PP@endo
   Farnesyl_PP [peroxy] <=> Farnesyl_PP [micro]

92. Farnesyl_PP@cyto <=> Farnesyl_PP@endo
   Farnesyl_PP [cyto] <=> Farnesyl_PP [micro]

93. TAG160_161_180@lyso __> TAG160_161_180@endo
   TAG160 161 180 [lyso] => TAG160 161 180 [micro]

94. TAG160_161_180@cyto __> TAG160_161_180@golgi
   TAG160 161 180 [cyto] => TAG160 161 180 [micro]

95. gamma_Linolenate@ext + atp@cyto __> gamma_Linolenate@cyto + adp@cyto
   gamma_Linolenate [ext] + ATP [cyto] => gamma_Linolenate [cyto] + ADP [cyto]

96. gamma_Linolenate@cyto <=> gamma_Linolenate@micro
   gamma_Linolenate [cyto] <=> gamma_Linolenate [micro]

97. Lanosterol@cyto <=> Lanosterol@endo
   Lanosterol [cyto] <=> Lanosterol [micro]

98. Lanosterol@endo <=> Lanosterol@peroxy
   Lanosterol [micro] <=> Lanosterol [peroxy]

99. HDL@endo <=> HDL@ext
   HDL [micro] <=> HDL [ext]

100. HDL@ext <=> HDL@lyso
   HDL [ext] <=> HDL [lyso]

101. TAG160_161_202@cyto __> TAG160_161_202@golgi
   TAG160 161 202 [cyto] => TAG160 161 202 [micro]

102. TAG160_161_202@lyso __> TAG160_161_202@endo
   TAG160 161 202 [lyso] => TAG160 161 202 [micro]

103. TAG182_203_224@lyso __> TAG182_203_224@endo
   TAG182 203 224 [lyso] => TAG182 203 224 [micro]

104. TAG182_203_224@cyto __> TAG182_203_224@golgi
   TAG182 203 224 [cyto] => TAG182 203 224 [micro]

105. Linolenate@ext + atp@cyto __> Linolenate@cyto + adp@cyto
   Linolenate [ext] + ATP [cyto] => Linolenate [cyto] + ADP [cyto]

106. Deoxythymidine@ext __> Deoxythymidine@cyto
   Deoxythymidine [ext] => Deoxythymidine [cyto]

107. Deoxythymidine@cyto <=> Deoxythymidine@mito
   Deoxythymidine [cyto] <=> Deoxythymidine [mito]

108. Tetracosatetraenoyl_CoA@cyto + ATP@cyto __> Tetracosatetraenoyl_CoA@peroxy + ADP@cyto
   Tetracosatetraenoyl_CoA [cyto] + ATP [cyto] => Tetracosatetraenoyl_CoA [peroxy] + ADP [cyto]

109. LPC00_181@cyto __> LPC00_181@golgi
   LPC00_181 [cyto] => LPC00_181 [micro]

110. LPC00_181@lyso __> LPC00_181@endo
   LPC00_181 [lyso] => LPC00_181 [micro]

111. Spermine@mito <=> Spermine@cyto
   Spermine [mito] <=> Spermine [cyto]

112. Spermine@cyto <=> Spermine@ext
   Spermine [cyto] <=> Spermine [ext]

113. Phosphocreatine@mito __> Phosphocreatine@cyto
   Phosphocreatine [mito] => Phosphocreatine [cyto]

114. ADP@endo + ATP@cyto __> ADP@cyto + ATP@endo
   ADP [micro] + ATP [cyto] => ADP [cyto] + ATP [micro]

115. ADP@peroxy + ATP@cyto __> ADP@cyto + ATP@peroxy
   ADP [peroxy] + ATP [cyto] => ADP [cyto] + ATP [peroxy]

116. ADP@cyto + ATP@mito __> ADP@mito + ATP@cyto
   ADP [cyto] + ATP [mito] => ADP [mito] + ATP [cyto]

117. Inosine@ext __> Inosine@cyto
   Inosine [ext] => Inosine [cyto]

118. Inosine@cyto __> Inosine@mito
   Inosine [cyto] => Inosine [mito]

119. dUTP@cyto + ATP@mito __> dUTP@mito + ATP@cyto
   dUTP [cyto] + ATP [mito] => dUTP [mito] + ATP [cyto]

120. Palmitate@ext + atp@cyto __> Palmitate@cyto + adp@cyto
   Palmitate [ext] + ATP [cyto] => Palmitate [cyto] + ADP [cyto]

121. Palmitate@cyto <=> Palmitate@micro
   Palmitate [cyto] <=> Palmitate [micro]

122. PS182_203@lyso <=> PS182_203@endo
   PS182_203 [lyso] <=> PS182_203 [micro]

123. PS182_203@endo <=> PS182_203@mito
   PS182_203 [micro] <=> PS182_203 [mito]

124. PS182_203@cyto <=> PS182_203@endo
   PS182_203 [cyto] <=> PS182_203 [micro]

125. Orotate@mito __> Orotate@cyto
   Orotate [mito] => Orotate [cyto]

126. PI203_204@cyto __> PI203_204@micro
   PI203_204 [cyto] => PI203_204 [micro]

127. PI203_204@micro __> PI203_204@mito
   PI203_204 [micro] => PI203_204 [mito]

128. PI203_204@cyto __> PI203_204@lyso
   PI203_204 [cyto] => PI203_204 [lyso]

129. PI203_204@lyso __> PI203_204@micro
   PI203_204 [lyso] => PI203_204 [micro]

130. N_Acetylglucosamine@cyto __> N_Acetylglucosamine@micro
   N_Acetylglucosamine [cyto] => N_Acetylglucosamine [micro]

131. Malonyl_CoA@cyto <=> Malonyl_CoA@micro
   Malonyl_CoA [cyto] <=> Malonyl_CoA [micro]

132. CoA@cyto <=> CoA@peroxy
   CoA [cyto] <=> CoA [peroxy]

133. CoA@cyto <=> CoA@mito
   CoA [cyto] <=> CoA [mito]

134. CoA@cyto <=> CoA@endo
   CoA [cyto] <=> CoA [micro]

135. TAG182_204_225@lyso __> TAG182_204_225@endo
   TAG182 204 225 [lyso] => TAG182 204 225 [micro]

136. TAG182_204_225@cyto __> TAG182_204_225@golgi
   TAG182 204 225 [cyto] => TAG182 204 225 [micro]

137. PE180_181@cyto <=> PE180_181@micro
   PE180_181 [cyto] <=> PE180_181 [micro]

138. PE180_181@lyso <=> PE180_181@micro
   PE180_181 [lyso] <=> PE180_181 [micro]

139. Acetoacetate@ext <=> Acetoacetate@cyto
   Acetoacetate [ext] <=> Acetoacetate [cyto]

140. Acetoacetate@cyto __> Acetoacetate@mito
   Acetoacetate [cyto] => Acetoacetate [mito]

141. Acetoacetate@cyto __> Acetoacetate@peroxy
   Acetoacetate [cyto] => Acetoacetate [peroxy]

142. Ornithine@ext <=> Ornithine@cyto
   Ornithine [ext] <=> Ornithine [cyto]

143. Ornithine@cyto <=> Ornithine@mito
   Ornithine [cyto] <=> Ornithine [mito]

144. dCTP@cyto + ATP@mito __> dCTP@mito + ATP@cyto
   dCTP [cyto] + ATP [mito] => dCTP [mito] + ATP [cyto]

145. Dihomo_gamma_linolenate@lyso __> Dihomo_gamma_linolenate@cyto
   Dihomo gamma linolenate [lyso] => Dihomo gamma linolenate [cyto]

146. Dihomo_gamma_linolenate@cyto <=> Dihomo_gamma_linolenate@micro
   Dihomo gamma linolenate [cyto] <=> Dihomo gamma linolenate [micro]

147. Arginine@ext <=> Arginine@cyto
   Arginine [ext] <=> Arginine [cyto]

148. Arginine@cyto __> Arginine@mito
   Arginine [cyto] => Arginine [mito]

149. NH3@cyto <=> NH3@ext
   NH3 [cyto] <=> NH3 [ext]

150. NH3@cyto <=> NH3@mito
   NH3 [cyto] <=> NH3 [mito]

151. NH3@cyto <=> NH3@micro
   NH3 [cyto] <=> NH3 [micro]

152. NH3@cyto <=> NH3@peroxy
   NH3 [cyto] <=> NH3 [peroxy]

153. PE182_203@lyso <=> PE182_203@micro
   PE182_203 [lyso] <=> PE182_203 [micro]

154. PE182_203@cyto <=> PE182_203@micro
   PE182_203 [cyto] <=> PE182_203 [micro]

155. GlcCerd181_180@cyto <=> GlcCerd181_180@lyso
   GlcCerd181_180 [cyto] <=> GlcCerd181_180 [lyso]

156. GlcCerd181_180@cyto <=> GlcCerd181_180@micro
   GlcCerd181_180 [cyto] <=> GlcCerd181_180 [micro]

157. TAG160_161_226@lyso __> TAG160_161_226@endo
   TAG160 161 226 [lyso] => TAG160 161 226 [micro]

158. TAG160_161_226@cyto __> TAG160_161_226@golgi
   TAG160 161 226 [cyto] => TAG160 161 226 [micro]

159. Tetracosapentaenoyl_CoA@cyto + ATP@cyto __> Tetracosapentaenoyl_CoA@peroxy + ADP@cyto
   Tetracosapentaenoyl_CoA [cyto] + ATP [cyto] => Tetracosapentaenoyl_CoA [peroxy] + ADP [cyto]

160. Docosatetraenoyl_CoA@cyto __> Docosatetraenoyl_CoA@mito
   Docosatetraenoyl_CoA [cyto] => Docosatetraenoyl_CoA [mito]

161. Thioredoxin@cyto <=> Thioredoxin@mito
   Thioredoxin [cyto] <=> Thioredoxin [mito]

162. lauric_acid@lyso __> lauric_acid@cyto
   lauric_acid [lyso] => lauric_acid [cyto]

163. dTTP@cyto + ATP@mito __> dTTP@mito + ATP@cyto
   dTTP [cyto] + ATP [mito] => dTTP [mito] + ATP [cyto]

164. TAG180_181_226@lyso __> TAG180_181_226@endo
   TAG180 181 226 [lyso] => TAG180 181 226 [micro]

165. TAG180_181_226@cyto __> TAG180_181_226@golgi
   TAG180 181 226 [cyto] => TAG180 181 226 [micro]

166. PC180_181@lyso __> PC180_181@endo
   PC180_181 [lyso] => PC180_181 [micro]

167. PC180_181@endo __> PC180_181@mito
   PC180_181 [micro] => PC180_181 [mito]

168. PC180_181@cyto __> PC180_181@endo
   PC180_181 [cyto] => PC180_181 [micro]

169. Tryptophan@ext <=> Tryptophan@cyto
   Tryptophan [ext] <=> Tryptophan [cyto]

170. Tryptophan@cyto __> Tryptophan@mito
   Tryptophan [cyto] => Tryptophan [mito]

171. TAG180_181_183@lyso __> TAG180_181_183@endo
   TAG180 181 183 [lyso] => TAG180 181 183 [micro]

172. TAG180_181_183@cyto __> TAG180_181_183@golgi
   TAG180 181 183 [cyto] => TAG180 181 183 [micro]

173. TAG182_204_205@lyso __> TAG182_204_205@endo
   TAG182 204 205 [lyso] => TAG182 204 205 [micro]

174. TAG182_204_205@cyto __> TAG182_204_205@golgi
   TAG182 204 205 [cyto] => TAG182 204 205 [micro]

175. Myristoyl_CoA@cyto __> Myristoyl_CoA@mito
   Myristoyl_CoA [cyto] => Myristoyl_CoA [mito]

176. Dimethylglycine@cyto __> Dimethylglycine@mito
   Dimethylglycine [cyto] => Dimethylglycine [mito]

177. Asparagine@ext __> Asparagine@cyto
   Asparagine [ext] => Asparagine [cyto]

178. Asparagine@cyto __> Asparagine@mito
   Asparagine [cyto] => Asparagine [mito]

179. TAG160_161_182@lyso __> TAG160_161_182@endo
   TAG160 161 182 [lyso] => TAG160 161 182 [micro]

180. TAG160_161_182@cyto __> TAG160_161_182@golgi
   TAG160 161 182 [cyto] => TAG160 161 182 [micro]

181. Nicotinate@ext <=> Nicotinate@cyto
   Nicotinate [ext] <=> Nicotinate [cyto]

182. sn_Glycerol_3P@cyto <=> sn_Glycerol_3P@mito
   sn Glycerol 3P [cyto] <=> sn Glycerol 3P [mito]

183. sn_Glycerol_3P@cyto <=> sn_Glycerol_3P@peroxy
   sn Glycerol 3P [cyto] <=> sn Glycerol 3P [peroxy]

184. Cerd181_160@cyto <=> Cerd181_160@micro
   Cerd181_160 [cyto] <=> Cerd181_160 [micro]

185. TAG182_202_225@cyto __> TAG182_202_225@golgi
   TAG182 202 225 [cyto] => TAG182 202 225 [micro]

186. TAG182_202_225@lyso __> TAG182_202_225@endo
   TAG182 202 225 [lyso] => TAG182 202 225 [micro]

187. PC182_202@cyto __> PC182_202@endo
   PC182_202 [cyto] => PC182_202 [micro]

188. PC182_202@endo __> PC182_202@mito
   PC182_202 [micro] => PC182_202 [mito]

189. PC182_202@lyso __> PC182_202@endo
   PC182_202 [lyso] => PC182_202 [micro]

190. ApoE@lyso __> ApoE@cyto
   ApoE [lyso] => ApoE [cyto]

191. ApoE@cyto __> ApoE@endo
   ApoE [cyto] => ApoE [micro]

192. PC160_161@lyso __> PC160_161@endo
   PC160_161 [lyso] => PC160_161 [micro]

193. PC160_161@endo __> PC160_161@mito
   PC160_161 [micro] => PC160_161 [mito]

194. PC160_161@cyto __> PC160_161@endo
   PC160_161 [cyto] => PC160_161 [micro]

195. Palmitolate@lyso __> Palmitolate@cyto
   Palmitolate [lyso] => Palmitolate [cyto]

196. Palmitolate@lyso __> Palmitolate@endo
   Palmitolate [lyso] => Palmitolate [micro]

197. TAG203_204_205@cyto __> TAG203_204_205@golgi
   TAG203 204 205 [cyto] => TAG203 204 205 [micro]

198. TAG203_204_205@lyso __> TAG203_204_205@endo
   TAG203 204 205 [lyso] => TAG203 204 205 [micro]

199. Cytidine@ext __> Cytidine@cyto
   Cytidine [ext] => Cytidine [cyto]

200. Cytidine@cyto __> Cytidine@mito
   Cytidine [cyto] => Cytidine [mito]

201. PS204_224@cyto <=> PS204_224@endo
   PS204_224 [cyto] <=> PS204_224 [micro]

202. PS204_224@endo <=> PS204_224@mito
   PS204_224 [micro] <=> PS204_224 [mito]

203. PS204_224@lyso <=> PS204_224@endo
   PS204_224 [lyso] <=> PS204_224 [micro]

204. TAG182_202_226@lyso __> TAG182_202_226@endo
   TAG182 202 226 [lyso] => TAG182 202 226 [micro]

205. TAG182_202_226@cyto __> TAG182_202_226@golgi
   TAG182 202 226 [cyto] => TAG182 202 226 [micro]

206. gamma_Linolenoyl_CoA@cyto + ATP@cyto __> gamma_Linolenoyl_CoA@peroxy + ADP@cyto
   gamma Linolenoyl CoA [cyto] + ATP [cyto] => gamma Linolenoyl CoA [peroxy] + ADP [cyto]

207. Glutamate@lyso __> Glutamate@cyto
   Glutamate [lyso] => Glutamate [cyto]

208. Glutamate@cyto + Aspartate@mito __> Glutamate@mito + Aspartate@cyto
   Glutamate [cyto] + Aspartate [mito] => Glutamate [mito] + Aspartate [cyto]

209. Proline@cyto + Glutamate@mito <=> Proline@mito + Glutamate@cyto
   Proline [cyto] + Glutamate [mito] <=> Proline [mito] + Glutamate [cyto]

210. Glutamate@ext <=> Glutamate@cyto
   Glutamate [ext] <=> Glutamate [cyto]

211. glu_L@cyto __> glu_L@mito
   Glutamate [cyto] => Glutamate [mito]

212. cystine_L@ext + glu_L@cyto <=> cystine_L@cyto + glu_L@ext
   Cystine [ext] + Glutamate [cyto] <=> Cystine [cyto] + Glutamate [ext]

213. Aspartate@ext <=> Aspartate@cyto
   Aspartate [ext] <=> Aspartate [cyto]

214. TAG160_161_204@cyto __> TAG160_161_204@golgi
   TAG160 161 204 [cyto] => TAG160 161 204 [micro]

215. TAG160_161_204@lyso __> TAG160_161_204@endo
   TAG160 161 204 [lyso] => TAG160 161 204 [micro]

216. succ@ext __> succ@cyto
   Succinate [ext] => Succinate [cyto]

217. Linoleate@ext + atp@cyto __> Linoleate@cyto + adp@cyto
   Linoleate [ext] + ATP [cyto] => Linoleate [cyto] + ADP [cyto]

218. Linoleate@cyto <=> Linoleate@micro
   Linoleate [cyto] <=> Linoleate [micro]

219. Adenine@ext <=> Adenine@cyto
   Adenine [ext] <=> Adenine [cyto]

220. _R__3_Hydroxybutanoate@ext __> _R__3_Hydroxybutanoate@cyto
   R 3 Hydroxybutanoate [ext] => R 3 Hydroxybutanoate [cyto]

221. _R__3_Hydroxybutanoate@cyto __> _R__3_Hydroxybutanoate@mito
   R 3 Hydroxybutanoate [cyto] => R 3 Hydroxybutanoate [mito]

222. Alanine@ext <=> Alanine@cyto
   Alanine [ext] <=> Alanine [cyto]

223. Alanine@cyto __> Alanine@mito
   Alanine [cyto] => Alanine [mito]

224. Serine@ext <=> Serine@cyto
   Serine [ext] <=> Serine [cyto]

225. Serine@cyto __> Serine@mito
   Serine [cyto] => Serine [mito]

226. TAG180_181_224@lyso __> TAG180_181_224@endo
   TAG180 181 224 [lyso] => TAG180 181 224 [micro]

227. TAG180_181_224@cyto __> TAG180_181_224@golgi
   TAG180 181 224 [cyto] => TAG180 181 224 [micro]

228. Cerd181_180@cyto <=> Cerd181_180@lyso
   Cerd181_180 [cyto] <=> Cerd181_180 [lyso]

229. VLDL@ext __> VLDL@lyso
   VLDL [ext] => VLDL [lyso]

230. TAG203_204_224@cyto __> TAG203_204_224@golgi
   TAG203 204 224 [cyto] => TAG203 204 224 [micro]

231. TAG203_204_224@lyso __> TAG203_204_224@endo
   TAG203 204 224 [lyso] => TAG203 204 224 [micro]

232. Citrulline@ext <=> Citrulline@cyto
   Citrulline [ext] <=> Citrulline [cyto]

233. Citrulline@cyto <=> Citrulline@mito
   Citrulline [cyto] <=> Citrulline [mito]

234. Tetracosatetraenoic_acid@ext + atp@cyto __> Tetracosatetraenoic_acid@cyto + adp@cyto
   Tetracosatetraenoic_acid [ext] + ATP [cyto] => Tetracosatetraenoic_acid [cyto] + ADP [cyto]

235. LPC180_00@cyto __> LPC180_00@golgi
   LPC180_00 [cyto] => LPC180_00 [micro]

236. LPC180_00@lyso __> LPC180_00@endo
   LPC180_00 [lyso] => LPC180_00 [micro]

237. Palmitoyl_CoA@cyto __> Palmitoyl_CoA@mito
   Palmitoyl_CoA [cyto] => Palmitoyl_CoA [mito]

238. Deoxyinosine@ext __> Deoxyinosine@cyto
   Deoxyinosine [ext] => Deoxyinosine [cyto]

239. FAD@cyto + FADH2@peroxy <=> FAD@peroxy + FADH2@cyto
   FAD [cyto] + FADH2 [peroxy] <=> FAD [peroxy] + FADH2 [cyto]

240. FAD@cyto + FADH2@endo <=> FAD@endo + FADH2@cyto
   FAD [cyto] + FADH2 [micro] <=> FAD [micro] + FADH2 [cyto]

241. Nicotinamide@cyto <=> Nicotinamide@ext
   Nicotinamide [cyto] <=> Nicotinamide [ext]

242. Phenylalanine@ext <=> Phenylalanine@cyto
   Phenylalanine [ext] <=> Phenylalanine [cyto]

243. Phenylalanine@cyto <=> Phenylalanine@mito
   Phenylalanine [cyto] <=> Phenylalanine [mito]

244. gamma_Linolenate@lyso __> gamma_Linolenate@cyto
   gamma_Linolenate [lyso] => gamma_Linolenate [cyto]

245. Linoleate@lyso __> Linoleate@cyto
   Linoleate [lyso] => Linoleate [cyto]

246. CDP_DG182_202@lyso __> CDP_DG182_202@cyto
   CDP DG182 202 [lyso] => CDP DG182 202 [cyto]

247. TAG180_181_181@cyto __> TAG180_181_181@golgi
   TAG180 181 181 [cyto] => TAG180 181 181 [micro]

248. TAG180_181_181@lyso __> TAG180_181_181@endo
   TAG180 181 181 [lyso] => TAG180 181 181 [micro]

249. TAG160_161_161@lyso __> TAG160_161_161@endo
   TAG160 161 161 [lyso] => TAG160 161 161 [micro]

250. TAG160_161_161@cyto __> TAG160_161_161@golgi
   TAG160 161 161 [cyto] => TAG160 161 161 [micro]

251. Creatinine@cyto <=> Creatinine@mito
   Creatinine [cyto] <=> Creatinine [mito]

252. Thiamin@ext <=> Thiamin@cyto
   Thiamin [ext] <=> Thiamin [cyto]

253. TAG180_181_202@cyto __> TAG180_181_202@golgi
   TAG180 181 202 [cyto] => TAG180 181 202 [micro]

254. TAG180_181_202@lyso __> TAG180_181_202@endo
   TAG180 181 202 [lyso] => TAG180 181 202 [micro]

255. Fructose@ext <=> Fructose@cyto
   Fructose [ext] <=> Fructose [cyto]

256. Formate@ext <=> Formate@cyto
   Formate [ext] <=> Formate [cyto]

257. Formate@cyto <=> Formate@endo
   Formate [cyto] <=> Formate [micro]

258. Formate@cyto <=> Formate@mito
   Formate [cyto] <=> Formate [mito]

259. PE182_202@lyso <=> PE182_202@micro
   PE182_202 [lyso] <=> PE182_202 [micro]

260. PE182_202@cyto <=> PE182_202@micro
   PE182_202 [cyto] <=> PE182_202 [micro]

261. Acetate@ext <=> Acetate@cyto
   Acetate [ext] <=> Acetate [cyto]

262. Acetate@cyto <=> Acetate@mito
   Acetate [cyto] <=> Acetate [mito]

263. Acetate@peroxy <=> Acetate@cyto
   Acetate [peroxy] <=> Acetate [cyto]

264. GalCerd181_180@cyto <=> GalCerd181_180@micro
   GalCerd181_180 [cyto] <=> GalCerd181_180 [micro]

265. GalCerd181_180@cyto <=> GalCerd181_180@lyso
   GalCerd181_180 [cyto] <=> GalCerd181_180 [lyso]

266. THF@ext <=> THF@cyto
   THF [ext] <=> THF [cyto]

267. PS182_202@lyso <=> PS182_202@endo
   PS182_202 [lyso] <=> PS182_202 [micro]

268. PS182_202@endo <=> PS182_202@mito
   PS182_202 [micro] <=> PS182_202 [mito]

269. PS182_202@cyto <=> PS182_202@endo
   PS182_202 [cyto] <=> PS182_202 [micro]

270. TAG182_203_225@cyto __> TAG182_203_225@golgi
   TAG182 203 225 [cyto] => TAG182 203 225 [micro]

271. TAG182_203_225@lyso __> TAG182_203_225@endo
   TAG182 203 225 [lyso] => TAG182 203 225 [micro]

272. PI204_224@cyto __> PI204_224@micro
   PI204_224 [cyto] => PI204_224 [micro]

273. PI204_224@micro __> PI204_224@mito
   PI204_224 [micro] => PI204_224 [mito]

274. PI204_224@cyto __> PI204_224@lyso
   PI204_224 [cyto] => PI204_224 [lyso]

275. PI204_224@lyso __> PI204_224@micro
   PI204_224 [lyso] => PI204_224 [micro]

276. Histamine@ext <=> Histamine@cyto
   Histamine [ext] <=> Histamine [cyto]

277. PE204_224@cyto <=> PE204_224@micro
   PE204_224 [cyto] <=> PE204_224 [micro]

278. PE204_224@lyso <=> PE204_224@micro
   PE204_224 [lyso] <=> PE204_224 [micro]

279. PS180_181@lyso <=> PS180_181@endo
   PS180_181 [lyso] <=> PS180_181 [micro]

280. PS180_181@cyto <=> PS180_181@endo
   PS180_181 [cyto] <=> PS180_181 [micro]

281. PS180_181@endo <=> PS180_181@mito
   PS180_181 [micro] <=> PS180_181 [mito]

282. 8Z_11Z_14Z_17Z_eicosatetraenoyl_CoA@cyto __> 8Z_11Z_14Z_17Z_eicosatetraenoyl_CoA@mito
   8Z 11Z 14Z 17Z eicosatetraenoyl CoA [cyto] => 8Z 11Z 14Z 17Z eicosatetraenoyl CoA [mito]

283. Pyridoxamine@ext <=> Pyridoxamine@cyto
   Pyridoxamine [ext] <=> Pyridoxamine [cyto]

284. Lauroyl_CoA@cyto __> Lauroyl_CoA@mito
   Lauroyl_CoA [cyto] => Lauroyl_CoA [mito]

285. TAG180_181_204@cyto __> TAG180_181_204@golgi
   TAG180 181 204 [cyto] => TAG180 181 204 [micro]

286. TAG180_181_204@lyso __> TAG180_181_204@endo
   TAG180 181 204 [lyso] => TAG180 181 204 [micro]

287. TAG160_161_224@cyto __> TAG160_161_224@golgi
   TAG160 161 224 [cyto] => TAG160 161 224 [micro]

Subsystem: Transport